NAD metabolism in Streptococcus mutans ATCC 25175
Subsystem of AGORA 1.03 Streptococcus mutans ATCC 25175, a genome-scale metabolic model of Streptococcus mutans ATCC 25175. It holds 22 reactions and 10 genes.

1. L-aspartate:nad[c]P+ oxidoreductase (deaminating)
   L-aspartate(1-) + NADP+ => 2 H+ + Iminoaspartate + NADPH  (cytosol)

2. quinolinate synthase, EC 2.5.1.72
   Dihydroxyacetone phosphate + Iminoaspartate => 2 H2O + phosphate + quinolinate(2-)  (cytosol)

3. Nicotinate-Nucleotide Diphosphorylase (Carboxylating), EC 2.4.2.19
   2 H+ + 5-Phospho-alpha-D-ribose 1-diphosphate + quinolinate(2-) => CO2 + Nicotinate D-ribonucleotide + Diphosphate  (cytosol)

4. Nicotinate-Nucleotide Adenylyltransferase, EC 2.7.7.1, 2.7.7.18
   ATP + H+ + Nicotinate D-ribonucleotide => Deamino-NAD+ + Diphosphate  (cytosol)
   Genes: 1257041.3.peg.1601

5. NAD synthase (nh3), EC 6.3.1.5, 6.3.5.1
   ATP + Deamino-NAD+ + Ammonium => AMP + H+ + NAD+ + Diphosphate  (cytosol)
   Genes: 1257041.3.peg.412

6. NAD Synthase (Glutamine-Hydrolysing), EC 6.3.5.1
   ATP + Deamino-NAD+ + L-glutamine + H2O => AMP + L-glutamate(1-) + H+ + NAD+ + Diphosphate  (cytosol)

7. Deamino-NAD+ Nucleotidohydrolase
   Deamino-NAD+ + H2O <=> AMP + 2 H+ + Nicotinate D-ribonucleotide  (cytosol)

8. Nicotinate-nucleotide dimethylbenzimidazole phosphoribosyltransferase, EC 2.4.2.21
   5,6-Dimethylbenzimidazole + Nicotinate D-ribonucleotide => N1-(5-Phospho-alpha-D-ribosyl)-5,6-dimethylbenzimidazole + H+ + Nicotinate  (cytosol)
   Genes: unknown gene

9. nicotinic acid mononucleotide pyrophosphorylase, EC 6.3.4.21
   ATP + H2O + Nicotinate + 5-Phospho-alpha-D-ribose 1-diphosphate => ADP + Nicotinate D-ribonucleotide + phosphate + Diphosphate  (cytosol)

10. Nicotinate D-Ribonucleotide Phosphohydrolase, EC 3.1.3.-, 3.1.3.5
   H2O + Nicotinate D-ribonucleotide => Nicotinate D-ribonucleoside + phosphate  (cytosol)
   Genes: g.31498.CDS.1004

11. Nicotinate D-Ribonucleoside Kinase, EC 2.7.1.173
   ATP + Nicotinate D-ribonucleoside => ADP + H+ + Nicotinate D-ribonucleotide  (cytosol)

12. Nicotinate D-Ribonucleotide:Pyrophosphate Phosphoribosyltransferase
   Nicotinate D-ribonucleotide + Diphosphate <=> H+ + Nicotinate + 5-Phospho-alpha-D-ribose 1-diphosphate  (cytosol)

13. NAPRTase, EC 2.4.2.11
   H+ + Nicotinate + 5-Phospho-alpha-D-ribose 1-diphosphate => Nicotinate D-ribonucleotide + Diphosphate  (cytosol)
   Genes: g.31498.CDS.603

14. nucleotide phosphatase, EC 2.4.2.1
   H+ + Nicotinate + alpha-D-Ribose 1-phosphate <=> Nicotinate D-ribonucleoside + phosphate  (cytosol)
   Genes: g.31498.CDS.1047 or g.31498.CDS.1629

15. NAD Kinase, EC 2.7.1.23
   ATP + NAD+ => ADP + H+ + NADP+  (cytosol)
   Genes: g.31498.CDS.34

16. NAD kinase (dTTP), EC 2.7.1.23
   dTTP + NAD+ => dTDP + H+ + NADP+  (cytosol)
   Genes: g.31498.CDS.34

17. NAD Nucleosidase, EC 3.2.2.5, 3.2.2.6, 3.5.1.-
   H2O + NAD+ => ADPribose + H+ + Nicotinamide  (cytosol)

18. nicotinamidase, EC 3.5.1.19
   H2O + Nicotinamide => Nicotinate + Ammonium  (cytosol)
   Genes: g.31498.CDS.1240

19. Purine-Nucleoside Phosphorylase, EC 2.4.2, 2.4.2.1
   phosphate + N-Ribosylnicotinamide <=> H+ + Nicotinamide + alpha-D-Ribose 1-phosphate  (cytosol)
   Genes: (g.31498.CDS.1047 or g.31498.CDS.1629) or g.31498.CDS.1629

20. nicotinamide-nucleotide adenylyltransferase, EC 2.7.7.1, 2.7.7.18
   ATP + H+ + NMN => NAD+ + Diphosphate  (cytosol)
   Genes: g.31498.CDS.1344

21. nicotinamide-nucleotide amidase, EC 3.5.1.42
   H2O + NMN => Ammonium + Nicotinate D-ribonucleotide  (cytosol)

22. NMN phosphatase
   ADP + H+ + NMN => ATP + N-Ribosylnicotinamide  (cytosol)
   Genes: g.31498.CDS.1257